Cardiolipin Biosynthesis CL(11:0/11:0/i-17:0/i-21:0) (SMP0182915)

Organism: Homo sapiens
Category: Metabolite Pathway / Metabolic

Summary
Cardiolipin (CL) is an important component of the inner mitochondrial membrane where it constitutes about 20% of the total lipid composition. It is essential for the optimal function of numerous enzymes that are involved in mitochondrial energy metabolism (Wikipedia). Cardiolipin biosynthesis occurs mainly in the mitochondria, but there also exists an alternative synthesis route for CDP-diacylglycerol that takes place in the endoplasmic reticulum. This second route may supplement this pathway. All membrane-localized enzymes are coloured dark green in the image. First, dihydroxyacetone phosphate (or glycerone phosphate) from glycolysis is used by the cytosolic enzyme glycerol-3-phosphate dehydrogenase [NAD(+)] to synthesize sn-glycerol 3-phosphate. Second, the mitochondrial outer membrane enzyme glycerol-3-phosphate acyltransferase esterifies an acyl-group to the sn-1 position of sn-glycerol 3-phosphate to form 1-acyl-sn-glycerol 3-phosphate (lysophosphatidic acid or LPA). Third, the enzyme 1-acyl-sn-glycerol-3-phosphate acyltransferase converts LPA into phosphatidic acid (PA or 1,2-diacyl-sn-glycerol 3-phosphate) by esterifying an acyl-group to the sn-2 position of the glycerol backbone. PA is then transferred to the inner mitochondrial membrane to continue cardiolipin synthesis. Fourth, magnesium-dependent phosphatidate cytidylyltransferase catalyzes the conversion of PA into CDP-diacylglycerol. Fifth, CDP-diacylglycerol--glycerol-3-phosphate 3-phosphatidyltransferase synthesizes phosphatidylglycerophosphate (PGP). Sixth, phosphatidylglycerophosphatase and protein-tyrosine phosphatase dephosphorylates PGP to form phosphatidylglycerol (PG). Last, cardiolipin synthase catalyzes the synthesis of cardiolipin by transferring a phosphatidyl group from a second CDP-diacylglycerol to PG. It requires a divalent metal cation cofactor.

Reactions among these elements
1. Dihydroxyacetone phosphate + NADH => Glycerol 3-phosphate + NAD; catalysed by Glycerol-3-phosphate dehydrogenase [NAD(+)], cytoplasmic (GPD1)

Proteins
Glycerol-3-phosphate dehydrogenase [NAD(+)], cytoplasmic (GPD1, P21695); 1-Acyl-sn-glycerol-3-phosphate acyltransferase epsilon (AGPAT5, Q9NUQ2); Phosphatidate cytidylyltransferase 2 (CDS2, O95674); CDP-diacylglycerol--glycerol-3-phosphate 3-phosphatidyltransferase, mitochondrial (PGS1, Q32NB8); Phosphatidylglycerophosphatase and protein-tyrosine phosphatase 1 (PTPMT1, Q8WUK0); Cardiolipin synthase (CRLS1, Q9UJA2); Glycerol-3-phosphate acyltransferase

Genes in the diagram
GPAM

Metabolites
CDP-DG(i-17:0/i-21:0); Coenzyme A; Cytidine monophosphate; Cytidine triphosphate; Dihydroxyacetone phosphate; Glycerol 3-phosphate; Hydrogen Ion; NAD; NADH; PG(16:0/16:0); Phosphate; Pyrophosphate; Undecanoyl-CoA; Water

References
PMID 16678169, PMID 21173190, PMID 22409430, PMID 18238778, PMID 16460752, PMID 24549054, PMID 7772607, PMID 14702039, PMID 17974005